Valine, leucine and isoleucine degradation in an organism or community that the file does not name
Subsystem of allFastcore_output (diCenzo-GC/Tn-Core), a genome-scale metabolic model of an organism or community that the file does not name. It holds 24 reactions and 25 genes.
The model file names no subsystems; reactions are grouped by the subsystem or pathway that their identifiers have in BiGG, VMH, KEGG or MetaCyc, so a group may be only a fragment of its pathway.

1. (S)-3-Hydroxyisobutyryl-CoA hydro-lyase (rxn02949_c0), EC 4.2.1.17
   H2O + Methacrylyl-CoA <=> (S)-3-Hydroxyisobutyryl-CoA  (cytosol)
   Genes: smb21633 or smc01806 or smc01669 or smc00976
   Note: PROTEIN_ASSOCIATION:(paaG or smc01806 or smc01669 or smc00976);KEGG_RID:R04224;PROTEIN_CLASS:4.2.1.17

2. (S)-3-Hydroxyisobutyryl-CoA hydrolase (rxn03433_c0), EC 3.1.2.4
   H2O + (S)-3-Hydroxyisobutyryl-CoA => H+ + CoA + 3-Hydroxyisobutyrate  (cytosol)
   Genes: smb20752
   Note: PROTEIN_ASSOCIATION:smb20752;KEGG_RID:R05064;PROTEIN_CLASS:3.1.2.4

3. (2S,3S)-3-hydroxy-2-methylbutanoyl-CoA:NAD+ oxidoreductase (rxn02933_c0), EC 1.1.1.178, 1.1.1.35
   NAD + 2-methyl-3-hydroxy-butyryl-CoA <=> H+ + NADH + 2-Methylacetoacetyl-CoA  (cytosol)
   Genes: (smc01638 or smc02227) and smc02227
   Note: PROTEIN_ASSOCIATION:((smc01638 or fadB) and fadB);KEGG_RID:R04203;PROTEIN_CLASS:1.1.1.35

4. Propanoyl-CoA:acetyl-CoA C-acyltransferase (rxn00676_c0), EC 2.3.1.16, 2.3.1.9
   Acetyl-CoA + Propionyl-CoA <=> CoA + 2-Methylacetoacetyl-CoA  (cytosol)
   Genes: smc00262 or smc02228 or smc00966
   Note: PROTEIN_ASSOCIATION:(smc00262 or fadA or smc00966);KEGG_RID:R00927;PROTEIN_CLASS:2.3.1.16

5. L-Leucine:2-oxoglutarate aminotransferase (rxn00806_c0), EC 2.6.1.42, 2.6.1.6, 2.6.1.67
   2-Oxoglutarate + L-Leucine <=> L-Glutamate + 4MOP  (cytosol)
   Genes: smc00042 or smc02896
   Note: PROTEIN_ASSOCIATION:(ilvE2 or ilvE1);KEGG_RID:R01090;PROTEIN_CLASS:2.6.1.6

6. L-Isoleucine:2-oxoglutarate aminotransferase (rxn01575_c0), EC 2.6.1.42
   2-Oxoglutarate + L-Isoleucine <=> L-Glutamate + 3MOP  (cytosol)
   Genes: smc00042 or smc02896
   Note: PROTEIN_ASSOCIATION:(ilvE2 or ilvE1);KEGG_RID:R02199;PROTEIN_CLASS:2.6.1.42

7. L-Valine:2-oxoglutarate aminotransferase (rxn00903_c0), EC 2.6.1.42, 2.6.1.6
   L-Valine + 2-Oxoglutarate <=> 3-Methyl-2-oxobutanoate + L-Glutamate  (cytosol)
   Genes: smc00042 or smc02896
   Note: PROTEIN_ASSOCIATION:(ilvE2 or ilvE1);KEGG_RID:R01214;PROTEIN_CLASS:2.6.1.6

8. rxn07430 (rxn07430_c0), EC 1.2.4.4
   H+ + 3-Methyl-2-oxobutanoate + TPP => CO2 + 2-Methyl-1-hydroxypropyl-TPP  (cytosol)
   Genes: smc03201
   Note: PROTEIN_ASSOCIATION:bkdAa;KEGG_RID:R07599;PROTEIN_CLASS:1.2.4.4

9. rxn07431 (rxn07431_c0), EC 1.2.4.4
   2-Methyl-1-hydroxypropyl-TPP + Lipoamide <=> TPP + S-(2-Methylpropionyl)-dihydrolipoamide  (cytosol)
   Genes: smc03201
   Note: PROTEIN_ASSOCIATION:bkdAa;KEGG_RID:R07600;PROTEIN_CLASS:1.2.4.4

10. rxn07435 (rxn07435_c0), EC 1.2.4.4
   Lipoamide + 2-Methyl-1-hydroxybutyl-TPP <=> TPP + S-(2-Methylbutanoyl)-dihydrolipoamide-E  (cytosol)
   Genes: smc03201
   Note: PROTEIN_ASSOCIATION:bkdAa;KEGG_RID:R07604;PROTEIN_CLASS:1.2.4.4

11. rxn07434 (rxn07434_c0), EC 1.2.4.4
   H+ + TPP + 3MOP => CO2 + 2-Methyl-1-hydroxybutyl-TPP  (cytosol)
   Genes: smc03201
   Note: PROTEIN_ASSOCIATION:bkdAa;KEGG_RID:R07603;PROTEIN_CLASS:1.2.4.4

12. rxn07432 (rxn07432_c0), EC 1.2.4.4
   H+ + 4MOP + TPP => CO2 + 3-Methyl-1-hydroxybutyl-TPP  (cytosol)
   Genes: smc03201
   Note: PROTEIN_ASSOCIATION:bkdAa;KEGG_RID:R07601;PROTEIN_CLASS:1.2.4.4

13. rxn07433 (rxn07433_c0), EC 1.2.4.4
   Lipoamide + 3-Methyl-1-hydroxybutyl-TPP <=> TPP + S-(3-Methylbutanoyl)-dihydrolipoamide-E  (cytosol)
   Genes: smc03201
   Note: PROTEIN_ASSOCIATION:bkdAa;KEGG_RID:R07602;PROTEIN_CLASS:1.2.4.4

14. 3-methylbutanoyl-CoA:enzyme N6-(dihydrolipoyl)lysine (rxn06586_c0), EC 2.3.1.168
   Isovaleryl-CoA + Dihydrolipoamide <=> CoA + S-(3-Methylbutanoyl)-dihydrolipoamide-E  (cytosol)
   Genes: smc03203 or smb20019
   Note: PROTEIN_ASSOCIATION:(bkdB or sucB);KEGG_RID:R04097;PROTEIN_CLASS:2.3.1.168

15. (S)-2-methylbutanoyl-CoA:enzyme N6-(dihydrolipoyl)lysine (rxn06335_c0), EC 2.3.1.168
   Dihydrolipoamide + 2-Methylbutyryl-CoA <=> CoA + S-(2-Methylbutanoyl)-dihydrolipoamide-E  (cytosol)
   Genes: smc03203 or smb20019
   Note: PROTEIN_ASSOCIATION:(bkdB or sucB);KEGG_RID:R03174;PROTEIN_CLASS:2.3.1.168

16. 2-methylpropanoyl-CoA:enzyme N6-(dihydrolipoyl)lysine (rxn01925_c0), EC 2.3.1.168
   Isobutyryl-CoA + Dihydrolipoamide <=> CoA + S-(2-Methylpropionyl)-dihydrolipoamide  (cytosol)
   Genes: smc03203 or smb20019
   Note: PROTEIN_ASSOCIATION:(bkdB or sucB);KEGG_RID:R02662;PROTEIN_CLASS:2.3.1.168

17. 3-Methylbutanoyl-CoA:(acceptor) 2,3-oxidoreductase (rxn02866_c0), EC 1.3.8.4, 1.3.99.10, 1.3.99.3
   Isovaleryl-CoA + FAD => Dimethylacryloyl-CoA + FADH2  (cytosol)
   Genes: smb21121
   Note: PROTEIN_ASSOCIATION:ivdH;KEGG_RID:R04095;PROTEIN_CLASS:1.3.99.3

18. 3-Methylcrotonoyl-CoA:carbon-dioxide ligase (ADP-forming) (rxn02889_c0), EC 6.4.1.4
   ATP + H2CO3 + Dimethylacryloyl-CoA <=> H+ + ADP + Phosphate + 3-Methylglutaconyl-CoA  (cytosol)
   Genes: smb21124 and smb21122
   Note: PROTEIN_ASSOCIATION:(mccB and mccA);KEGG_RID:R04138;PROTEIN_CLASS:6.4.1.4

19. (S)-3-Hydroxy-3-methylglutaryl-CoA hydro-lyase (rxn01504_c0), EC 4.2.1.18
   HMG-CoA <=> H2O + 3-Methylglutaconyl-CoA  (cytosol)
   Genes: smb21126
   Note: PROTEIN_ASSOCIATION:eccH2;KEGG_RID:R02085;PROTEIN_CLASS:4.2.1.18

20. Propanoyl-CoA:carbon-dioxide ligase (ADP-forming) (rxn01355_c0), EC 6.4.1.3
   ATP + H2CO3 + Propionyl-CoA => H+ + ADP + Phosphate + D-methylmalonyl-CoA  (cytosol)
   Genes: smb20755 and smb20756
   Note: PROTEIN_ASSOCIATION:(pccB and pccA);KEGG_RID:R01859;PROTEIN_CLASS:6.4.1.3

21. 2 Methyl 3 oxopropanoyl CoA 2 epimerase (rxn01996_c0), EC 5.1.99.1
   L-methylmalonyl-CoA <=> D-methylmalonyl-CoA  (cytosol)
   Genes: smc01930
   Note: PROTEIN_ASSOCIATION:smc01930;KEGG_RID:R02765;PROTEIN_CLASS:5.1.99.1

22. 2 Methyl 3 oxopropanoyl CoA CoA carbonylmutase (rxn00602_c0), EC 5.4.99.2
   L-methylmalonyl-CoA <=> Succinyl-CoA  (cytosol)
   Genes: smb20757
   Note: PROTEIN_ASSOCIATION:bhbA;KEGG_RID:R00833;PROTEIN_CLASS:5.4.99.2

23. (2S,3S)-3-Hydroxy-2-methylbutanoyl-CoA hydro-liase (rxn02934_c0), EC 4.2.1.17
   2-methyl-3-hydroxy-butyryl-CoA <=> H2O + Tiglyl-CoA  (cytosol)
   Genes: smb20752
   Note: PROTEIN_ASSOCIATION:Smb20752;KEGG_RID:R04204;PROTEIN_CLASS:4.2.1.17

24. L-Alanine:3-oxopropanoate aminotransferase (rxn02925b_c0), EC 2.6.1.18
   L-Alanine + 3-Oxo-2-methylpropanoate <=> Pyruvate + 3-Aminoisobutanoate  (cytosol)
   Genes: smc04388 or smc01534
   Note: PROTEIN_ASSOCIATION:(smc04388 or smc01534);KEGG_RID:R04187;PROTEIN_CLASS:2.6.1.18

Genes: smb21633, smc01806, smc01669, smc00976, smc01638, smc02227, smc00042, smc02896, smb21121, smc03201, smc03203, smb20019, smb20755, smb20756, smb21126, smc00262, smc02228, smc00966, smb20752, smb20757, smb21124, smb21122, smc01930, smc04388, smc01534